Lipoic acid metabolism in Coprothermobacter proteolyticus (strain ATCC 35245 / DSM 5265 / BT)
Subsystem of Path2Models BMID000000140838, a genome-scale metabolic model of Coprothermobacter proteolyticus (strain ATCC 35245 / DSM 5265 / BT). It holds 4 reactions and 5 genes.
The model assigns no subsystems; reactions are grouped by the KEGG pathway of their KEGG reaction, so a group may be only a fragment of its pathway. Arrows are two-way because the pipeline did not curate directions.

reaction | equation | compartment | EC | gene rule | PMID
MNXR60507_i: octanoyl-[acp]:sulfur sulfurtransferase | 2 5'-deoxyadenosine + 2 L-methionine zwitterion + Lipoyl-[acp] <-> 2 S-adenosyl-L-methionine + 2 a sulfur acceptor + octanoyl-[acyl-carrier protein] | intracellular | 2.8.1.8 | COPRO5265_0641 | -
MNXR60506_i: protein N6-(octanoyl)lysine:sulfur sulfurtransferase | 2 5'-deoxyadenosine + 2 L-methionine zwitterion + a [lipoyl-carrier protein] N6-lipoyl-L-lysine <-> 2 S-adenosyl-L-methionine + Protein N6-(octanoyl)lysine + 2 a sulfur acceptor | intracellular | 2.8.1.8 | COPRO5265_0641 | -
MNXR60509_i: R07771 | AMP + a [lipoyl-carrier protein] N6-lipoyl-L-lysine <-> lipoyl-AMP(1-) + apoprotein | intracellular | 2.7.7.63 | COPRO5265_0382 or COPRO5265_0851 | -
MNXR8719_i: ATP:lipoate adenylyltransferase | H(+) + lipoate + ATP <-> diphosphate(3-) + lipoyl-AMP(1-) | intracellular | 2.7.7.63 | COPRO5265_0382 or COPRO5265_0851 or MetaCyc_GH7M_378_MONOMER or MetaCyc_GH7M_844_MONOMER | -